Pathway: RNA polymerase - Arthrobacter sp. ATCC 21022
KEGG pathway arz03020
Organism: Arthrobacter sp. ATCC 21022 (Prokaryotes > Bacteria > Actinomycetota > Paenarthrobacter)
Derived from the reference map by orthology, which does not show that the pathway is active here.
Only part of this genome's gene assignments is listed here.
Class: Genetic Information Processing > Transcription

## Genes
- AUT26_14325: DNA-directed RNA polymerase subunit alpha [K03040; EC 2.7.7.6]
- AUT26_14545: DNA-directed RNA polymerase subunit beta [K03043; EC 2.7.7.6]
- AUT26_14540: DNA-directed RNA polymerase subunit beta' [K03046; EC 2.7.7.6]
- AUT26_11160: DNA-directed RNA polymerase subunit omega [K03060; EC 2.7.7.6]
